Pathway: Nitrogen metabolism - Xanthomonas sp. CFBP 8445
KEGG pathway xab00910
Organism: Xanthomonas sp. CFBP 8445 (Prokaryotes > Bacteria > other Gammaproteobacteria > Xanthomonas)
Genes are placed on KEGG's reference pathway by orthology. The organism may not use every step.
Only part of this genome's gene assignments is listed here.
Class: Metabolism > Energy metabolism

The biological process of the nitrogen cycle is a complex interplay among different microorganisms catalyzing different reactions, where nitrogen is found in various oxidation states ranging from +5 in nitrate to -3 in ammonia. The core nitrogen cycle involves four reduction pathways and two oxidation pathways. Nitrogen fixation is the process of reducing atmospheric molecular nitrogen to ammonia, a biologically useful reduced form incorporated into amino acids and other vital compounds. The ability of fixing atmospheric nitrogen by the nitrogenase enzyme complex is present in restricted prokaryotes (diazotrophs). The other reduction pathways are assimilatory nitrate reduction and dissimilatory nitrate reduction both for conversion to ammonia, and denitrification. Denitrification is a respiration in which nitrate or nitrite is reduced as a terminal electron acceptor under low oxygen or anoxic conditions, producing gaseous nitrogen compounds (N2, NO and N2O) to the atmosphere. The two oxidation pathways are nitrification and anaerobic ammonium oxidation (anammox). Nitrification is the oxidation of ammonia (NH3) with oxygen into nitrite followed by the oxidation of nitrite into nitrate. The first step is performed by ammonia-oxidizing microorganisms (e.g., Nitrosomonas and Nitrosococcus) and the second step by nitrite-oxidizing microorganisms (e.g., Nitrobacter). Anammox is a biochemical process of oxidizing ammonium (NH4+) into dinitrogen gas (N2) using nitrite as an electron acceptor. It occurs in the anammoxosome, a membrane bound compartment inside the cytoplasm, of anammox bacteria (e.g., Planctomycetes).

Reactions
  L-Glutamate <=> Ammonia. L-Glutamate + NADP+ + H2O <=> 2-Oxoglutarate + Ammonia + NADPH + H+ (R00248, EC 1.4.1.13). Catalysed by glutamate synthase (NADPH) large chain: gltB (NUG21_01010).
  L-Glutamine => L-Glutamate. 2 L-Glutamate + NADP+ <=> L-Glutamine + 2-Oxoglutarate + NADPH + H+ (R00114, EC 1.4.1.13). Catalysed by glutamate synthase (NADPH) large chain: gltB.
